D-Glutamine and D-glutamate metabolism in Blautia sp. N6H1-15 (metagenomic species pangenome msp_0268)
Subsystem of Gut microbiome atlas model msp_0268, a genome-scale metabolic model of Blautia sp. N6H1-15 (metagenomic species pangenome msp_0268). It holds 3 reactions.
The model file names no subsystems; reactions are grouped by the subsystem or pathway that their identifiers have in BiGG, VMH, KEGG or MetaCyc, so a group may be only a fragment of its pathway.

1. L-Glutamate racemase, EC 5.1.1.3
   L-Glutamate ⇌ D-Glutamate  (cytosol)

2. UDP-N-acetylmuramoyl-L-alanine:D-glutamate ligase(ADP-forming), EC 6.3.2.9
   ATP + D-Glutamate + UDP-N-acetylmuramoyl-L-alanine → ADP + Phosphate + H+ + UDP-N-acetylmuramoyl-L-alanyl-D-glutamate  (cytosol)

3. UDP-N-acetylmuramate:L-alanine ligase (ADP-forming), EC 6.3.2.8
   ATP + L-Alanine + UDP-MurNAc → ADP + Phosphate + H+ + UDP-N-acetylmuramoyl-L-alanine  (cytosol)